A KEGG organism pathway
Organism: Escherichia coli O145:H28 RM13514 (EHEC) (Prokaryotes > Bacteria > Enterobacteria > Escherichia) (part 3 of 3)
The steps and any description are KEGG's general ones. This genome's genes are matched to them by orthology.

Further reactions
* (S)-Ureidoglycolate <=> Oxalureate. (S)-Ureidoglycolate + NAD+ <=> Oxalureate + NADH + H+ (R02935, EC 1.1.1.350). Catalysed by ureidoglycolate dehydrogenase (NAD+): ylbC (ECRM13514_0319).
* (S)-Ureidoglycolate <=> Oxalureate. (S)-Ureidoglycolate + NADP+ <=> Oxalureate + NADPH + H+ (R02936, EC 1.1.1.154). Catalysed by ureidoglycolate dehydrogenase (NAD+): ylbC.
* Allantoate <=> (S)-Ureidoglycine. Allantoate + H2O <=> (S)-Ureidoglycine + Ammonia + CO2 (R02423, EC 3.5.3.9). Catalysed by allantoate deiminase: ylbB (ECRM13514_0320).
* (S)-Ureidoglycine <=> (S)-Ureidoglycolate. (S)-Ureidoglycine + H2O <=> (S)-Ureidoglycolate + Ammonia (R05554, EC 3.5.3.26). Catalysed by (S)-ureidoglycine aminohydrolase: ylbA (ECRM13514_0321).
* Dimethyl sulfide <=> Dimethyl sulfoxide. Dimethyl sulfide + Menaquinone + H2O <=> Dimethyl sulfoxide + Menaquinol (R09501, EC 1.8.5.3). Catalysed by anaerobic dimethyl sulfoxide reductase subunit A: dmsA (ECRM13514_1000); anaerobic dimethyl sulfoxide reductase subunit B: dmsB (ECRM13514_1001); anaerobic dimethyl sulfoxide reductase subunit C: dmsC (ECRM13514_1002).
* 3'-Phosphoadenylyl sulfate <=> Adenylyl sulfate. 3'-Phosphoadenylyl sulfate + H2O <=> Adenylyl sulfate + Orthophosphate (R00508, EC 3.1.3.7). Catalysed by 3'(2'), 5'-bisphosphate nucleotidase: cysQ (ECRM13514_5478).
* O-Succinyl-L-homoserine + Hydrogen sulfide <=> L-Homocysteine + Succinate (R01288, EC 2.5.1.48). Catalysed by cystathionine gamma-synthase: metB (ECRM13514_5056).
* Thiosulfate <=> Sulfite. Thiosulfate + Cyanide ion <=> Sulfite + Thiocyanate (R01931, EC 2.8.1.1). Catalysed by thiosulfate/3-mercaptopyruvate sulfurtransferase: sseA (ECRM13514_3351); thiosulfate sulfurtransferase: glpE (ECRM13514_4374); thiosulfate sulfurtransferase: pspE (ECRM13514_1735).
* Thiosulfate <=> Hydrogen sulfide. Thiosulfate + Menaquinol <=> Sulfite + Hydrogen sulfide + Menaquinone (R10149, EC 1.8.5.5). Catalysed by thiosulfate reductase electron transport protein: ECRM13514_2166; thiosulfate reductase cytochrome b subunit: ydhU (ECRM13514_2165).
* Carbamoyl phosphate <=> Ammonia + CO2. ATP + Ammonia + HCO3- <=> ADP + Carbamoyl phosphate + H2O (R00150, EC 2.7.2.2). Catalysed by carbamate kinase: arcC (ECRM13514_0316), yahI (ECRM13514_0527), yqeA (ECRM13514_3729).
* D-Glucose 1-phosphate <=> UDP-glucose. UTP + D-Glucose 1-phosphate <=> Diphosphate + UDP-glucose (R00289, EC 2.7.7.9). Catalysed by UTP--glucose-1-phosphate uridylyltransferase: galU (ECRM13514_1603), galF (ECRM13514_2763).
* UDP-glucose <=> UDP-glucuronate. UDP-glucose + H2O + 2 NAD+ <=> UDP-glucuronate + 2 NADH + 2 H+ (R00286, EC 1.1.1.22). Catalysed by UDPglucose 6-dehydrogenase: ugd (ECRM13514_2749).
* O-Phospho-L-serine <=> L-Serine. O-Phospho-L-serine + H2O <=> L-Serine + Orthophosphate (R00582, EC 3.1.3.3). Catalysed by phosphoserine phosphatase: serB (ECRM13514_5682).
* (R)-Lactate <=> Pyruvate. (R)-Lactate + NAD+ <=> Pyruvate + NADH + H+ (R00704, EC 1.1.1.28). Catalysed by D-lactate dehydrogenase (quinone): dld (ECRM13514_2896); D-lactate dehydrogenase: ldhA (ECRM13514_2006).
* Ethanol <=> Acetaldehyde. Ethanol + NADP+ <=> Acetaldehyde + NADPH + H+ (R00746, EC 1.1.1.2). Catalysed by alcohol/geraniol dehydrogenase (NADP+): yjgB (ECRM13514_5530); alcohol dehydrogenase (NADP+): yahK (ECRM13514_0525).
* Ethanol <=> Acetaldehyde. Ethanol + NAD+ <=> Acetaldehyde + NADH + H+ (R00754, EC 1.1.1.1). Catalysed by S-(hydroxymethyl)glutathione dehydrogenase / alcohol dehydrogenase: adhC; alcohol dehydrogenase: eutG (ECRM13514_3269); acetaldehyde dehydrogenase / alcohol dehydrogenase: adhE; alcohol dehydrogenase, propanol-preferring: adhP (ECRM13514_1924); alcohol dehydrogenase: yiaY (ECRM13514_4582).
* D-Fructose 1-phosphate <=> Glycerone phosphate. D-Fructose 1-phosphate <=> Glycerone phosphate + D-Glyceraldehyde (R02568, EC 4.1.2.13). Catalysed by fructose-bisphosphate aldolase, class II: fba, ECRM13514_5299; fructose-bisphosphate aldolase, class I: ECRM13514_2812.
* D-Glucose 1-phosphate <=> alpha-D-Glucose. D-Glucose 1-phosphate + H2O <=> alpha-D-Glucose + Orthophosphate (R00947, EC 3.1.3.10). Catalysed by glucose-1-phosphatase: agp (ECRM13514_1179); glucose-1-phosphatase: yihX (ECRM13514_4949).
* alpha-D-Glucose <=> beta-D-Glucose (R01602, EC 5.1.3.3). Catalysed by aldose 1-epimerase: galM (ECRM13514_0780).
* beta-D-Glucose <=> beta-D-Glucose 6-phosphate. ATP + beta-D-Glucose <=> ADP + beta-D-Glucose 6-phosphate (R01600, EC 2.7.1.2). Catalysed by glucokinase: glk (ECRM13514_3213).
* alpha-D-Glucose <=> alpha-D-Glucose 6-phosphate. ATP + alpha-D-Glucose <=> ADP + alpha-D-Glucose 6-phosphate (R01786, EC 2.7.1.2). Catalysed by glucokinase: glk.
* D-Glucose 1-phosphate <=> alpha-D-Glucose 6-phosphate (R00959, EC 5.4.2.2). Catalysed by phosphoglucomutase: pgm (ECRM13514_0711).
* Butanal <=> Butanoyl-CoA. Butanal + CoA + NAD+ <=> Butanoyl-CoA + NADH + H+ (R01172, EC 1.2.1.10). Catalysed by acetaldehyde dehydrogenase / alcohol dehydrogenase: adhE; acetaldehyde dehydrogenase: mhpF.
* Benzoyl phosphate <=> Benzoate. Benzoyl phosphate + H2O <=> Benzoate + Orthophosphate (R01421, EC 3.6.1.7). Catalysed by acylphosphatase: ECRM13514_1076.
* D-Glucuronate <=> D-Fructuronate (R01482, EC 5.3.1.12). Catalysed by glucuronate isomerase: uxaC.
* Pyridoxine <=> Pyridoxal. Pyridoxine + NADP+ <=> Pyridoxal + NADPH + H+ (R01708, EC 1.1.1.65). Catalysed by pyridoxine 4-dehydrogenase: ydbC (ECRM13514_1988).
* Pyridoxamine <=> Pyridoxal. Pyridoxamine + H2O + Oxygen <=> Pyridoxal + Ammonia + Hydrogen peroxide (R01710, EC 1.4.3.5). Catalysed by pyridoxamine 5'-phosphate oxidase: pdxH (ECRM13514_2131).
* Pyridoxine <=> Pyridoxal. Pyridoxine + Oxygen <=> Pyridoxal + Hydrogen peroxide (R01711, EC 1.4.3.5). Catalysed by pyridoxamine 5'-phosphate oxidase: pdxH.
* L-Homoserine <=> O-Phospho-L-homoserine. ATP + L-Homoserine <=> ADP + O-Phospho-L-homoserine (R01771, EC 2.7.1.39). Catalysed by homoserine kinase: thrB (ECRM13514_0003).
* O-Phospho-L-homoserine <=> L-Threonine. O-Phospho-L-homoserine + H2O <=> L-Threonine + Orthophosphate (R01466, EC 4.2.3.1). Catalysed by threonine synthase: thrC (ECRM13514_0004).
* L-Threonine <=> Glycine. L-Threonine <=> Glycine + Acetaldehyde (R00751, EC 4.1.2.48). Catalysed by threonine aldolase: ybjU (ECRM13514_0955).
* L-Homoserine <=> L-Aspartate 4-semialdehyde. L-Homoserine + NAD+ <=> L-Aspartate 4-semialdehyde + NADH + H+ (R01773, EC 1.1.1.3). Catalysed by bifunctional aspartokinase / homoserine dehydrogenase 1: thrA; bifunctional aspartokinase / homoserine dehydrogenase 2: metL.
* L-Homoserine <=> L-Aspartate 4-semialdehyde. L-Homoserine + NADP+ <=> L-Aspartate 4-semialdehyde + NADPH + H+ (R01775, EC 1.1.1.3). Catalysed by bifunctional aspartokinase / homoserine dehydrogenase 1: thrA; bifunctional aspartokinase / homoserine dehydrogenase 2: metL.
* L-Homoserine <=> O-Succinyl-L-homoserine. Succinyl-CoA + L-Homoserine <=> CoA + O-Succinyl-L-homoserine (R01777, EC 2.3.1.46). Catalysed by homoserine O-succinyltransferase/O-acetyltransferase: metA (ECRM13514_5135).
* Pectin <=> Pectate. Pectin + n H2O <=> n Methanol + Pectate (R02362, EC 3.1.1.11). Catalysed by pectinesterase: ybhC (ECRM13514_0800).
* L-Rhamnose <=> L-Rhamnulose (R02437, EC 5.3.1.14). Catalysed by L-rhamnose isomerase: rhaA (ECRM13514_4971).
* L-Rhamnulose <=> L-Rhamnulose 1-phosphate. ATP + L-Rhamnulose <=> ADP + L-Rhamnulose 1-phosphate (R03014, EC 2.7.1.5). Catalysed by rhamnulokinase: rhaB (ECRM13514_4972).
* L-Rhamnulose 1-phosphate <=> (S)-Lactaldehyde + Glycerone phosphate. L-Rhamnulose 1-phosphate <=> Glycerone phosphate + (S)-Lactaldehyde (R02263, EC 4.1.2.19). Catalysed by rhamnulose-1-phosphate aldolase: rhaD (ECRM13514_4970).
* (S)-Lactaldehyde <=> (S)-Lactate. (S)-Lactaldehyde + NAD+ + H2O <=> (S)-Lactate + NADH + H+ (R01446, EC 1.2.1.22). Catalysed by lactaldehyde dehydrogenase / glycolaldehyde dehydrogenase: aldA.
* L-Rhamnonate <=> 2-Dehydro-3-deoxy-L-rhamnonate. L-Rhamnonate <=> 2-Dehydro-3-deoxy-L-rhamnonate + H2O (R03774, EC 4.2.1.90). Catalysed by L-rhamnonate dehydratase: yfaW (ECRM13514_3003).
* 2-Dehydro-3-deoxy-L-rhamnonate <=> (S)-Lactaldehyde. 2-Dehydro-3-deoxy-L-rhamnonate <=> (S)-Lactaldehyde + Pyruvate (R02261, EC 4.1.2.53). Catalysed by 2-dehydro-3-deoxy-L-rhamnonate aldolase: yfaU (ECRM13514_3001).
* D-Mannonate <=> D-Fructuronate. D-Mannonate + NAD+ <=> D-Fructuronate + NADH + H+ (R02454, EC 1.1.1.57). Catalysed by fructuronate reductase: ydfI (ECRM13514_1848), uxuB (ECRM13514_5567).
* Trimethylamine N-oxide <=> Trimethylamine. Trimethylamine + 2 Ferricytochrome c + H2O <=> Trimethylamine N-oxide + 2 Ferrocytochrome c + 2 H+ (R02560, EC 1.7.2.3). Catalysed by trimethylamine-N-oxide reductase (cytochrome c): torA (ECRM13514_1174); trimethylamine-N-oxide reductase (cytochrome c): bisZ (ECRM13514_2381).
* 4-Hydroxyphenylacetate <=> 3,4-Dihydroxyphenylacetate. 4-Hydroxyphenylacetate + Oxygen + NADH + H+ <=> 3,4-Dihydroxyphenylacetate + NAD+ + H2O (R02698, EC 1.14.14.9). Catalysed by 4-hydroxyphenylacetate 3-monooxygenase: ECRM13514_5600; flavin reductase (NADH): ECRM13514_5599.
* N-Succinyl-LL-2,6-diaminoheptanedioate <=> LL-2,6-Diaminoheptanedioate. N-Succinyl-LL-2,6-diaminoheptanedioate + H2O <=> Succinate + LL-2,6-Diaminoheptanedioate (R02734, EC 3.5.1.18). Catalysed by succinyl-diaminopimelate desuccinylase: dapE (ECRM13514_3292).
* LL-2,6-Diaminoheptanedioate <=> meso-2,6-Diaminoheptanedioate (R02735, EC 5.1.1.7). Catalysed by diaminopimelate epimerase: dapF (ECRM13514_4874).
* meso-2,6-Diaminoheptanedioate <=> L-Lysine. meso-2,6-Diaminoheptanedioate <=> L-Lysine + CO2 (R00451, EC 4.1.1.20). Catalysed by diaminopimelate decarboxylase: lysA (ECRM13514_3703).
* Oxamate + Carbamoyl phosphate <=> Oxalureate. Carbamoyl phosphate + Oxamate <=> Orthophosphate + Oxalureate (R02937, EC 2.1.3.5). Catalysed by oxamate carbamoyltransferase subunit AllG: ylbE (ECRM13514_0318); oxamate carbamoyltransferase subunit AllH: ylbF (ECRM13514_0317).
* L-Fucose <=> L-Fuculose (R03163, EC 5.3.1.25, 5.3.1.3). Catalysed by L-fucose/D-arabinose isomerase: fucI (ECRM13514_3666).
* L-Fuculose <=> L-Fuculose 1-phosphate. ATP + L-Fuculose <=> ADP + L-Fuculose 1-phosphate (R03241, EC 2.7.1.51). Catalysed by L-fuculokinase: fucK (ECRM13514_3667).
* L-Fuculose 1-phosphate <=> (S)-Lactaldehyde + Glycerone phosphate. L-Fuculose 1-phosphate <=> Glycerone phosphate + (S)-Lactaldehyde (R02262, EC 4.1.2.17). Catalysed by L-fuculose-phosphate aldolase: fucA (ECRM13514_3663).
* D-Fructose <=> D-Fructose 1-phosphate. Protein N(pi)-phospho-L-histidine + D-Fructose <=> Protein histidine + D-Fructose 1-phosphate (R03232, EC 2.7.1.202). Catalysed by fructose PTS system EIIBC or EIIC component: fruA (ECRM13514_2929).
* Geraniol <=> Geranial. Geraniol + NADP+ <=> Geranial + NADPH + H+ (R03581, EC 1.1.1.183). Catalysed by alcohol/geraniol dehydrogenase (NADP+): yjgB.
* 7-Methyl-3-oxo-6-octenoyl-CoA <=> 5-Methylhex-4-enoyl-CoA + Acetyl-CoA. 7-Methyl-3-oxo-6-octenoyl-CoA + CoA <=> 5-Methylhex-4-enoyl-CoA + Acetyl-CoA (R08091, EC 2.3.1.16). Catalysed by acetyl-CoA acyltransferase: fadI, fadA.
* (2E)-5-Methylhexa-2,4-dienoyl-CoA <=> 3-Hydroxy-5-methylhex-4-enoyl-CoA. (2E)-5-Methylhexa-2,4-dienoyl-CoA + H2O <=> 3-Hydroxy-5-methylhex-4-enoyl-CoA (R08093, EC 4.2.1.17). Catalysed by enoyl-CoA hydratase: paaA; 3-hydroxyacyl-CoA dehydrogenase / enoyl-CoA hydratase / 3-hydroxybutyryl-CoA epimerase: fadJ; 3-hydroxyacyl-CoA dehydrogenase / enoyl-CoA hydratase / 3-hydroxybutyryl-CoA epimerase / enoyl-CoA isomerase: fadB.
* 3-Hydroxy-5-methylhex-4-enoyl-CoA <=> 5-Methyl-3-oxo-4-hexenoyl-CoA. 3-Hydroxy-5-methylhex-4-enoyl-CoA + NAD+ <=> 5-Methyl-3-oxo-4-hexenoyl-CoA + NADH + H+ (R08094, EC 1.1.1.35). Catalysed by 3-hydroxyacyl-CoA dehydrogenase / enoyl-CoA hydratase / 3-hydroxybutyryl-CoA epimerase: fadJ; 3-hydroxyacyl-CoA dehydrogenase / enoyl-CoA hydratase / 3-hydroxybutyryl-CoA epimerase / enoyl-CoA isomerase: fadB.
* 5-Methyl-3-oxo-4-hexenoyl-CoA <=> 3-Methylcrotonyl-CoA. 5-Methyl-3-oxo-4-hexenoyl-CoA + CoA <=> 3-Methylcrotonyl-CoA + Acetyl-CoA (R08095, EC 2.3.1.16). Catalysed by acetyl-CoA acyltransferase: fadI, fadA.
* O-Phospho-L-serine <=> 3-Phosphonooxypyruvate. O-Phospho-L-serine + 2-Oxoglutarate <=> 3-Phosphonooxypyruvate + L-Glutamate (R04173, EC 2.6.1.52). Catalysed by phosphoserine aminotransferase: serC (ECRM13514_1012).
* 2,3,4,5-Tetrahydrodipicolinate <=> (2S,4S)-4-Hydroxy-2,3,4,5-tetrahydrodipicolinate. 2,3,4,5-Tetrahydrodipicolinate + NAD+ + H2O <=> (2S,4S)-4-Hydroxy-2,3,4,5-tetrahydrodipicolinate + NADH + H+ (R04198, EC 1.17.1.8). Catalysed by 4-hydroxy-tetrahydrodipicolinate reductase: dapB (ECRM13514_0030).
* 2,3,4,5-Tetrahydrodipicolinate <=> (2S,4S)-4-Hydroxy-2,3,4,5-tetrahydrodipicolinate. 2,3,4,5-Tetrahydrodipicolinate + NADP+ + H2O <=> (2S,4S)-4-Hydroxy-2,3,4,5-tetrahydrodipicolinate + NADPH + H+ (R04199, EC 1.17.1.8). Catalysed by 4-hydroxy-tetrahydrodipicolinate reductase: dapB.
* Protoanemonin <=> cis-Acetylacrylate. Protoanemonin + H2O <=> cis-Acetylacrylate (R05510, EC 3.1.1.45). Catalysed by carboxymethylenebutenolidase: ECRM13514_4903.
* 2,3,4,5-Tetrahydrodipicolinate <=> N-Succinyl-2-L-amino-6-oxoheptanedioate. Succinyl-CoA + 2,3,4,5-Tetrahydrodipicolinate + H2O <=> CoA + N-Succinyl-2-L-amino-6-oxoheptanedioate (R04365, EC 2.3.1.117). Catalysed by 2,3,4,5-tetrahydropyridine-2,6-dicarboxylate N-succinyltransferase: dapD (ECRM13514_0172).
* N-Succinyl-LL-2,6-diaminoheptanedioate <=> N-Succinyl-2-L-amino-6-oxoheptanedioate. N-Succinyl-LL-2,6-diaminoheptanedioate + 2-Oxoglutarate <=> N-Succinyl-2-L-amino-6-oxoheptanedioate + L-Glutamate (R04475, EC 2.6.1.17). Catalysed by acetylornithine/N-succinyldiaminopimelate aminotransferase: argD_2 (ECRM13514_4308).
* cis-4-Carboxymethylenebut-2-en-4-olide <=> 2-Maleylacetate. cis-4-Carboxymethylenebut-2-en-4-olide + H2O <=> 2-Maleylacetate (R03893, EC 3.1.1.45). Catalysed by carboxymethylenebutenolidase: ECRM13514_4903.
* trans-3-Chloro-2-propene-1-ol <=> trans-3-Chloroallyl aldehyde. trans-3-Chloro-2-propene-1-ol + NAD+ <=> trans-3-Chloroallyl aldehyde + NADH + H+ (R05233, EC 1.1.1.1). Catalysed by S-(hydroxymethyl)glutathione dehydrogenase / alcohol dehydrogenase: adhC; acetaldehyde dehydrogenase / alcohol dehydrogenase: adhE; alcohol dehydrogenase, propanol-preferring: adhP; alcohol dehydrogenase: yiaY.
* cis-3-Chloro-2-propene-1-ol <=> cis-3-Chloroallyl aldehyde. cis-3-Chloro-2-propene-1-ol + NAD+ <=> cis-3-Chloroallyl aldehyde + NADH + H+ (R05234, EC 1.1.1.1). Catalysed by S-(hydroxymethyl)glutathione dehydrogenase / alcohol dehydrogenase: adhC; acetaldehyde dehydrogenase / alcohol dehydrogenase: adhE; alcohol dehydrogenase, propanol-preferring: adhP; alcohol dehydrogenase: yiaY.
* Phenylacetaldehyde <=> Phenylacetic acid. Phenylacetaldehyde + NAD+ + H2O <=> Phenylacetic acid + NADH + H+ (R02536, EC 1.2.1.39). Catalysed by phenylacetaldehyde dehydrogenase: feaB (ECRM13514_2001).
* Benzoylacetyl-CoA <=> Benzoyl-CoA. Benzoylacetyl-CoA + CoA <=> Benzoyl-CoA + Acetyl-CoA (R05506, EC 2.3.1.16). Catalysed by acetyl-CoA acyltransferase: fadI, fadA.
* 3-(2,3-Dihydroxyphenyl)propanoate <=> 2-Hydroxy-6-oxonona-2,4-diene-1,9-dioate. 3-(2,3-Dihydroxyphenyl)propanoate + Oxygen <=> 2-Hydroxy-6-oxonona-2,4-diene-1,9-dioate (R04376, EC 1.13.11.16). Catalysed by 2,3-dihydroxyphenylpropionate 1,2-dioxygenase: mhpB.
* 3-(3-Hydroxyphenyl)propanoic acid <=> 3-(2,3-Dihydroxyphenyl)propanoate. 3-(3-Hydroxyphenyl)propanoic acid + Oxygen + NADH + H+ <=> 3-(2,3-Dihydroxyphenyl)propanoate + H2O + NAD+ (R06786, EC 1.14.13.127). Catalysed by 3-(3-hydroxy-phenyl)propionate hydroxylase: mhpA.
* Phenylpropanoate <=> cis-3-(Carboxy-ethyl)-3,5-cyclo-hexadiene-1,2-diol. Phenylpropanoate + Oxygen + NADH + H+ <=> cis-3-(Carboxy-ethyl)-3,5-cyclo-hexadiene-1,2-diol + NAD+ (R06782, EC 1.14.12.19). Catalysed by 3-phenylpropionate/trans-cinnamate dioxygenase subunit alpha: hcaA1; 3-phenylpropionate/trans-cinnamate dioxygenase subunit beta: hcaA2; 3-phenylpropionate/trans-cinnamate dioxygenase ferredoxin component: ECRM13514_3372.
* cis-2-Chloro-4-carboxymethylenebut-2-en-1,4-olide <=> 2-Chloromaleylacetate. cis-2-Chloro-4-carboxymethylenebut-2-en-1,4-olide + H2O <=> 2-Chloromaleylacetate (R05511, EC 3.1.1.45). Catalysed by carboxymethylenebutenolidase: ECRM13514_4903.
* trans-4-Carboxymethylenebut-2-en-4-olide <=> 2-Maleylacetate. trans-4-Carboxymethylenebut-2-en-4-olide + H2O <=> 2-Maleylacetate (R06838, EC 3.1.1.45). Catalysed by carboxymethylenebutenolidase: ECRM13514_4903.
* D-Mannonate <=> 2-Dehydro-3-deoxy-D-gluconate. D-Mannonate <=> 2-Dehydro-3-deoxy-D-gluconate + H2O (R05606, EC 4.2.1.8). Catalysed by mannonate dehydratase: uxuA (ECRM13514_5566); mannonate dehydratase: rspA (ECRM13514_2069).
* 2,5-Dichloro-carboxymethylenebut-2-en-4-olide <=> 2,5-Dichloro-4-oxohex-2-enedioate. 2,5-Dichloro-carboxymethylenebut-2-en-4-olide + H2O <=> 2,5-Dichloro-4-oxohex-2-enedioate (R06835, EC 3.1.1.45). Catalysed by carboxymethylenebutenolidase: ECRM13514_4903.
* 1-Hydroxymethylnaphthalene <=> 1-Naphthaldehyde. 1-Hydroxymethylnaphthalene + NAD+ <=> 1-Naphthaldehyde + NADH + H+ (R06917, EC 1.1.1.1). Catalysed by S-(hydroxymethyl)glutathione dehydrogenase / alcohol dehydrogenase: adhC; acetaldehyde dehydrogenase / alcohol dehydrogenase: adhE; alcohol dehydrogenase, propanol-preferring: adhP; alcohol dehydrogenase: yiaY.
* (2-Naphthyl)methanol <=> 2-Naphthaldehyde. (2-Naphthyl)methanol + NAD+ <=> 2-Naphthaldehyde + NADH + H+ (R06927, EC 1.1.1.1). Catalysed by S-(hydroxymethyl)glutathione dehydrogenase / alcohol dehydrogenase: adhC; acetaldehyde dehydrogenase / alcohol dehydrogenase: adhE; alcohol dehydrogenase, propanol-preferring: adhP; alcohol dehydrogenase: yiaY.
* 3-Hydroxy-5-oxohexanoate <=> 3-Hydroxy-5-oxohexanoyl-CoA. 3-Hydroxy-5-oxohexanoate + Acetyl-CoA <=> 3-Hydroxy-5-oxohexanoyl-CoA + Acetate (R07832, EC 2.8.3.8). Catalysed by acetate CoA-transferase: ydiF (ECRM13514_2189).
* Trinitrotoluene <=> 4-Hydroxylamino-2,6-dinitrotoluene. Trinitrotoluene + 2 NADPH + 2 H+ <=> 4-Hydroxylamino-2,6-dinitrotoluene + 2 NADP+ + H2O (R08014, EC 1.-.-.-). Catalysed by nitroreductase: mdaA (ECRM13514_0929); nitroreductase / dihydropteridine reductase: nfnB (ECRM13514_0596); N-ethylmaleimide reductase: nemA (ECRM13514_2144).
* 2,4-Diamino-6-nitrotoluene <=> 2,4-Diamino-6-hydroxylaminotoluene (R08034, EC 1.12.99.6). Catalysed by hydrogenase large subunit: hyaB (ECRM13514_1150), hybC (ECRM13514_3897); hydrogenase small subunit: hyaA (ECRM13514_1149), ECRM13514_3900.
* Trinitrotoluene <=> 4-Hydroxylamino-2,6-dinitrotoluene. Trinitrotoluene + 2 NADH + 2 H+ <=> 4-Hydroxylamino-2,6-dinitrotoluene + 2 NAD+ + H2O (R08017, EC 1.-.-.-). Catalysed by nitroreductase: mdaA; nitroreductase / dihydropteridine reductase: nfnB; N-ethylmaleimide reductase: nemA.
* Trinitrotoluene <=> 2-Hydroxylamino-4,6-dinitrotoluene. Trinitrotoluene + 2 NADH + 2 H+ <=> 2-Hydroxylamino-4,6-dinitrotoluene + 2 NAD+ + H2O (R08042, EC 1.-.-.-). Catalysed by nitroreductase: mdaA; nitroreductase / dihydropteridine reductase: nfnB; N-ethylmaleimide reductase: nemA.
* Nerol <=> cis-Citral. Nerol + NADP+ <=> cis-Citral + NADPH + H+ (R08083, EC 1.1.1.183). Catalysed by alcohol/geraniol dehydrogenase (NADP+): yjgB.
* 5-Fluoromuconolactone <=> 2-Maleylacetate. 5-Fluoromuconolactone + H2O <=> 2-Maleylacetate + Hydrofluoric acid (R08120, EC 3.1.1.45). Catalysed by carboxymethylenebutenolidase: ECRM13514_4903.
* 4-Fluoromuconolactone <=> 2-Maleylacetate. 4-Fluoromuconolactone + H2O <=> 2-Maleylacetate + Hydrofluoric acid (R08121, EC 3.1.1.45). Catalysed by carboxymethylenebutenolidase: ECRM13514_4903.
* L-Fucose <=> L-Fucono-1,5-lactone. L-Fucose + NAD+ <=> L-Fucono-1,5-lactone + NADH + H+ (R08926, EC 1.1.1.122). Catalysed by D-threo-aldose 1-dehydrogenase: ECRM13514_5689.
* 2,3,5-Trichlorodienelactone <=> 2,3,5-Trichloromaleylacetate. 2,3,5-Trichlorodienelactone + H2O <=> 2,3,5-Trichloromaleylacetate (R09136, EC 3.1.1.45). Catalysed by carboxymethylenebutenolidase: ECRM13514_4903.
* 3-Chloro-2-methyldienelactone <=> 3-Chloro-2-methylmaleylacetate. 3-Chloro-2-methyldienelactone + H2O <=> 3-Chloro-2-methylmaleylacetate (R09220, EC 3.1.1.45). Catalysed by carboxymethylenebutenolidase: ECRM13514_4903.
* 2-Chloro-5-methyl-cis-dienelactone <=> 2-Chloro-5-methylmaleylacetate. 2-Chloro-5-methyl-cis-dienelactone + H2O <=> 2-Chloro-5-methylmaleylacetate (R09222, EC 3.1.1.45). Catalysed by carboxymethylenebutenolidase: ECRM13514_4903.
* (R)-Lactate <=> Methylglyoxal. (R)-Lactate <=> Methylglyoxal + H2O (R09796, EC 4.2.1.130). Catalysed by D-lactate dehydratase / protein deglycase: yedU (ECRM13514_2522).
* Methanesulfonic acid <=> Sulfite. Methanesulfonic acid + Reduced FMN + Oxygen <=> FMN + Sulfite + H2O + Formaldehyde (R10206, EC 1.14.14.34, 1.14.14.5). Catalysed by FMN reductase: ycbP (ECRM13514_1044); alkanesulfonate monooxygenase: ycbN (ECRM13514_1042).
* 3,24-Dioxocholest-4-en-26-oyl-CoA <=> 3-Oxochol-4-en-24-oyl-CoA. 3,24-Dioxocholest-4-en-26-oyl-CoA + CoA <=> 3-Oxochol-4-en-24-oyl-CoA + Propanoyl-CoA (R13467, EC 2.3.1.16). Catalysed by acetyl-CoA acyltransferase: fadI, fadA.
* 3,22-Dioxochol-4-en-24-oyl-CoA <=> 3-Oxopregnene-20-carboxyl-CoA. 3,22-Dioxochol-4-en-24-oyl-CoA + CoA <=> 3-Oxopregnene-20-carboxyl-CoA + Acetyl-CoA (R13471, EC 2.3.1.16). Catalysed by acetyl-CoA acyltransferase: fadI, fadA.
* 3-[(3aS,4S,5R,7aS)-5-Hydroxy-7a-methyl-1-oxooctahydro-1H-inden-4-yl]-3-oxopropanoyl-CoA <=> (3aS,4S,5R,7aS)-5-Hydroxy-7a-methyl-1-oxooctahydro-1H-indene-4-carboxyl-CoA + Acetyl-CoA. 3-[(3aS,4S,5R,7aS)-5-Hydroxy-7a-methyl-1-oxooctahydro-1H-inden-4-yl]-3-oxopropanoyl-CoA + CoA <=> (3aS,4S,5R,7aS)-5-Hydroxy-7a-methyl-1-oxooctahydro-1H-indene-4-carboxyl-CoA + Acetyl-CoA (R13479, EC 2.3.1.16). Catalysed by acetyl-CoA acyltransferase: fadI, fadA.
* 9-Carboxy-6-methyl-3,7-dioxononanoyl-CoA <=> 7-Carboxy-4-methyl-5-oxoheptanoyl-CoA. 9-Carboxy-6-methyl-3,7-dioxononanoyl-CoA + CoA <=> 7-Carboxy-4-methyl-5-oxoheptanoyl-CoA + Acetyl-CoA (R13483, EC 2.3.1.16). Catalysed by acetyl-CoA acyltransferase: fadI, fadA.

Other genes on the map
* kduI (ECRM13514_3708): 4-deoxy-L-threo-5-hexosulose-uronate ketol-isomerase [K01815; EC 5.3.1.17]
* fucU (ECRM13514_3668): L-fucose mutarotase [K02431; EC 5.1.3.29]
* torC (ECRM13514_1173): Cytochrome c-type protein TorC [K03532]
* torD (ECRM13514_1175): Chaperone protein TorD [K03533]
* fdx (ECRM13514_3356): Ferredoxin, 2Fe-2S [K04755]
* yecK (ECRM13514_2382): Cytochrome c-type protein TorY [K07821]

The pathway described above: Microbial metabolism in diverse environments - Escherichia coli O145:H28 RM13514 (EHEC)
KEGG pathway ecoo01120

Modules complete in this genome
* Pentose phosphate pathway (Pentose phosphate cycle) (M00004)
* Pentose phosphate pathway, oxidative phase, glucose-6P => ribulose-5P (M00006)
* Pentose phosphate pathway, non-oxidative phase, fructose-6P => ribose-5P (M00007)
* Entner-Doudoroff pathway, glucose-6P => glyceraldehyde-3P + pyruvate (M00008)
* Assimilatory sulfate reduction, sulfate => H2S (M00176)
* Homoprotocatechuate degradation, homoprotocatechuate => 2-oxohept-3-enedioate (M00533)
* Trans-cinnamate degradation, trans-cinnamate => acetyl-CoA (M00545)
* Ascorbate degradation, ascorbate => D-xylulose-5P (M00550)
* Dissimilatory nitrate reduction, nitrate => ammonia (M00530)
* Galacturonate degradation, bacteria, galacturonate => pyruvate + glyceraldehyde-3P (M00631)
* Phosphate acetyltransferase-acetate kinase pathway, acetyl-CoA => acetate (M00579)
* CAM (Crassulacean acid metabolism), dark (M00168)
* Lysine degradation, bacteria, L-lysine => succinate (M00956)
* Methylcitrate cycle (M00982)
